Model Exported from COBRA Toolbox (emilpaulitz/PCM): Lightreactions
Organism: Arabidopsis thaliana
7 reactions and 102 genes.

1. ATP phosphohydrolase, EC 3.6.1.5, 3.6.1.8, 3.6.1.15, 3.6.1.-, 7.1.2.2
   H2O, water + Adenosine 5-triphosphate → Adenosine 5-diphosphate + Orthophosphate + H+, proton  (chloroplast)
   Genes: (lcl_NC_003070.9_prot_NP_001077566.1_3790 or lcl_NC_003070.9_prot_NP_001319047.1_3792 or lcl_NC_003070.9_prot_NP_173431.1_3791 or lcl_NC_003076.8_prot_NP_001078805.1_10718) and (lcl_NC_003070.9_prot_NP_001319047.1_3792 or lcl_NC_003076.8_prot_NP_001078805.1_10718 or lcl_NC_003076.8_prot_NP_201420.1_10717)

2. ATPase_h, EC 3.6.3.14
   Adenosine 5-diphosphate [chloroplast] + Orthophosphate [chloroplast] + 4 H+, proton [thylakoidLumen] ⇌ H2O, water [chloroplast] + Adenosine 5-triphosphate [chloroplast] + 3 H+, proton [chloroplast]
   Genes: lcl_NC_000932.1_prot_NP_051044.1_7 and lcl_NC_000932.1_prot_NP_051045.1_8 and lcl_NC_000932.1_prot_NP_051046.1_9 and lcl_NC_000932.1_prot_NP_051047.1_10 and lcl_NC_000932.1_prot_NP_051065.1_28 and lcl_NC_000932.1_prot_NP_051066.1_29

3. photosystem II, EC 1.10.3.9
   2 H2O, water [chloroplast] + 4 H+, proton [chloroplast] + 4 Photon [chloroplast] + 2 Plastoquinone-9 [chloroplast] → O2, oxygen [chloroplast] + 2 Plastoquinol-9 [chloroplast] + 4 H+, proton [thylakoidLumen]
   Genes: (lcl_NC_000932.1_prot_NP_051039.1_2 and lcl_NC_000932.1_prot_NP_051042.1_5 and lcl_NC_000932.1_prot_NP_051043.1_6 and lcl_NC_000932.1_prot_NP_051053.1_16 and lcl_NC_000932.1_prot_NP_051054.1_17 and lcl_NC_000932.1_prot_NP_051055.1_18 and lcl_NC_000932.1_prot_NP_051056.1_19 and lcl_NC_000932.1_prot_NP_051073.1_36 and lcl_NC_000932.1_prot_NP_051074.1_37 and lcl_NC_000932.1_prot_NP_051075.1_38 and lcl_NC_000932.1_prot_NP_051076.1_39 and lcl_NC_000932.1_prot_NP_051084.1_48 and lcl_NC_000932.1_prot_NP_051085.1_49 and lcl_NC_000932.1_prot_NP_051086.1_50 and lcl_NC_000932.1_prot_NP_051087.1_51 and (lcl_NC_003070.9_prot_NP_001117239.1_1179 or lcl_NC_003070.9_prot_NP_172153.1_1178) and (lcl_NC_003070.9_prot_NP_001319163.1_6605 or lcl_NC_003070.9_prot_NP_175092.1_6606 or lcl_NC_003070.9_prot_NP_973971.1_6607) and lcl_NC_003070.9_prot_NP_176940.1_10224 and lcl_NC_003070.9_prot_NP_178025.1_12227 and lcl_NC_003071.7_prot_NP_565335.1_873 and lcl_NC_003071.7_prot_NP_180615.1_4132 and (lcl_NC_003074.8_prot_NP_001319602.1_3943 or lcl_NC_003074.8_prot_NP_566674.2_3942) and (lcl_NC_003074.8_prot_NP_190651.1_7052 or lcl_NC_003076.8_prot_NP_201458.1_10795) and (lcl_NC_003075.7_prot_NP_001319873.1_960 or lcl_NC_003075.7_prot_NP_192427.1_961)) or (lcl_NC_000932.1_prot_NP_051039.1_2 and lcl_NC_000932.1_prot_NP_051042.1_5 and lcl_NC_000932.1_prot_NP_051043.1_6 and lcl_NC_000932.1_prot_NP_051053.1_16 and lcl_NC_000932.1_prot_NP_051054.1_17 and lcl_NC_000932.1_prot_NP_051055.1_18 and lcl_NC_000932.1_prot_NP_051056.1_19 and lcl_NC_000932.1_prot_NP_051073.1_36 and lcl_NC_000932.1_prot_NP_051074.1_37 and lcl_NC_000932.1_prot_NP_051075.1_38 and lcl_NC_000932.1_prot_NP_051076.1_39 and lcl_NC_000932.1_prot_NP_051084.1_48 and lcl_NC_000932.1_prot_NP_051085.1_49 and lcl_NC_000932.1_prot_NP_051086.1_50 and lcl_NC_000932.1_prot_NP_051087.1_51 and (lcl_NC_003070.9_prot_NP_001117239.1_1179 or lcl_NC_003070.9_prot_NP_172153.1_1178) and (lcl_NC_003070.9_prot_NP_001319163.1_6605 or lcl_NC_003070.9_prot_NP_175092.1_6606 or lcl_NC_003070.9_prot_NP_973971.1_6607) and lcl_NC_003070.9_prot_NP_176940.1_10224 and lcl_NC_003070.9_prot_NP_178025.1_12227 and lcl_NC_003071.7_prot_NP_565335.1_873 and lcl_NC_003071.7_prot_NP_180615.1_4132 and (lcl_NC_003074.8_prot_NP_001319602.1_3943 or lcl_NC_003074.8_prot_NP_566674.2_3942) and (lcl_NC_003074.8_prot_NP_190651.1_7052 or lcl_NC_003076.8_prot_NP_201458.1_10795) and (lcl_NC_003075.7_prot_NP_001031687.1_3716 or lcl_NC_003075.7_prot_NP_193860.1_3717)) or (lcl_NC_000932.1_prot_NP_051039.1_2 and lcl_NC_000932.1_prot_NP_051042.1_5 and lcl_NC_000932.1_prot_NP_051043.1_6 and lcl_NC_000932.1_prot_NP_051053.1_16 and lcl_NC_000932.1_prot_NP_051054.1_17 and lcl_NC_000932.1_prot_NP_051055.1_18 and lcl_NC_000932.1_prot_NP_051056.1_19 and lcl_NC_000932.1_prot_NP_051073.1_36 and lcl_NC_000932.1_prot_NP_051074.1_37 and lcl_NC_000932.1_prot_NP_051075.1_38 and lcl_NC_000932.1_prot_NP_051076.1_39 and lcl_NC_000932.1_prot_NP_051084.1_48 and lcl_NC_000932.1_prot_NP_051085.1_49 and lcl_NC_000932.1_prot_NP_051086.1_50 and lcl_NC_000932.1_prot_NP_051087.1_51 and (lcl_NC_003070.9_prot_NP_001117239.1_1179 or lcl_NC_003070.9_prot_NP_172153.1_1178) and (lcl_NC_003070.9_prot_NP_001319163.1_6605 or lcl_NC_003070.9_prot_NP_175092.1_6606 or lcl_NC_003070.9_prot_NP_973971.1_6607) and lcl_NC_003070.9_prot_NP_176940.1_10224 and lcl_NC_003070.9_prot_NP_178025.1_12227 and lcl_NC_003071.7_prot_NP_565335.1_873 and lcl_NC_003071.7_prot_NP_180615.1_4132 and (lcl_NC_003074.8_prot_NP_001319602.1_3943 or lcl_NC_003074.8_prot_NP_566674.2_3942) and (lcl_NC_003075.7_prot_NP_001319873.1_960 or lcl_NC_003075.7_prot_NP_192427.1_961) and (lcl_NC_003074.8_prot_NP_190651.1_7052 or lcl_NC_003076.8_prot_NP_201458.1_10795)) or (lcl_NC_000932.1_prot_NP_051039.1_2 and lcl_NC_000932.1_prot_NP_051042.1_5 and lcl_NC_000932.1_prot_NP_051043.1_6 and lcl_NC_000932.1_prot_NP_051053.1_16 and lcl_NC_000932.1_prot_NP_051054.1_17 and lcl_NC_000932.1_prot_NP_051055.1_18 and lcl_NC_000932.1_prot_NP_051056.1_19 and lcl_NC_000932.1_prot_NP_051073.1_36 and lcl_NC_000932.1_prot_NP_051074.1_37 and lcl_NC_000932.1_prot_NP_051075.1_38 and lcl_NC_000932.1_prot_NP_051076.1_39 and lcl_NC_000932.1_prot_NP_051084.1_48 and lcl_NC_000932.1_prot_NP_051085.1_49 and lcl_NC_000932.1_prot_NP_051086.1_50 and lcl_NC_000932.1_prot_NP_051087.1_51 and (lcl_NC_003070.9_prot_NP_001117239.1_1179 or lcl_NC_003070.9_prot_NP_172153.1_1178) and (lcl_NC_003070.9_prot_NP_001319163.1_6605 or lcl_NC_003070.9_prot_NP_175092.1_6606 or lcl_NC_003070.9_prot_NP_973971.1_6607) and lcl_NC_003070.9_prot_NP_176940.1_10224 and lcl_NC_003070.9_prot_NP_178025.1_12227 and lcl_NC_003071.7_prot_NP_565335.1_873 and lcl_NC_003071.7_prot_NP_180615.1_4132 and (lcl_NC_003074.8_prot_NP_001319602.1_3943 or lcl_NC_003074.8_prot_NP_566674.2_3942) and (lcl_NC_003075.7_prot_NP_001031687.1_3716 or lcl_NC_003075.7_prot_NP_193860.1_3717) and (lcl_NC_003074.8_prot_NP_190651.1_7052 or lcl_NC_003076.8_prot_NP_201458.1_10795))

4. Plastoquinol:oxidized-plastocyanin oxidoreductase, EC 7.1.1.6
   2 H+, proton [chloroplast] + 2 Oxidized plastocyanin [chloroplast] + Plastoquinol-9 [chloroplast] → 2 Reduced plastocyanin [chloroplast] + Plastoquinone-9 [chloroplast] + 4 H+, proton [thylakoidLumen]
   Genes: lcl_NC_003075.7_prot_NP_192237.1_688 or lcl_NC_003075.7_prot_NP_849295.1_689

5. photosystem I, EC 1.97.1.12
   Oxidized ferredoxin + Photon + Reduced plastocyanin → Reduced ferredoxin + Oxidized plastocyanin  (chloroplast)
   Genes: (lcl_NC_000932.1_prot_NP_051058.1_21 and lcl_NC_000932.1_prot_NP_051059.1_22 and lcl_NC_000932.1_prot_NP_051069.1_32 and lcl_NC_000932.1_prot_NP_051079.1_42 and lcl_NC_000932.1_prot_NP_051110.1_73 and (lcl_NC_003070.9_prot_NP_171812.1_452 or lcl_NC_003075.7_prot_NP_192186.1_582) and lcl_NC_003070.9_prot_NP_563815.1_1555 and lcl_NC_003070.9_prot_NP_174327.1_5487 and lcl_NC_003070.9_prot_NP_174418.1_5674 and (lcl_NC_003070.9_prot_NP_175633.1_7607 or lcl_NC_003074.8_prot_NP_188235.1_3003) and lcl_NC_003070.9_prot_NP_175963.1_8279 and lcl_NC_003071.7_prot_NP_179616.1_2167 and (lcl_NC_003071.7_prot_NP_001031551.1_7335 or lcl_NC_003071.7_prot_NP_566086.1_7334) and (lcl_NC_003075.7_prot_NP_001328992.1_1882 or lcl_NC_003075.7_prot_NP_193016.1_1883) and (lcl_NC_003076.8_prot_NP_001032133.2_10257 or lcl_NC_003076.8_prot_NP_201209.1_10258)) or (lcl_NC_000932.1_prot_NP_051058.1_21 and lcl_NC_000932.1_prot_NP_051059.1_22 and lcl_NC_000932.1_prot_NP_051069.1_32 and lcl_NC_000932.1_prot_NP_051079.1_42 and lcl_NC_000932.1_prot_NP_051110.1_73 and (lcl_NC_003070.9_prot_NP_171812.1_452 or lcl_NC_003075.7_prot_NP_192186.1_582) and lcl_NC_003070.9_prot_NP_563815.1_1555 and lcl_NC_003070.9_prot_NP_174327.1_5487 and lcl_NC_003070.9_prot_NP_174418.1_5674 and lcl_NC_003070.9_prot_NP_175963.1_8279 and lcl_NC_003071.7_prot_NP_179616.1_2167 and (lcl_NC_003071.7_prot_NP_001031551.1_7335 or lcl_NC_003071.7_prot_NP_566086.1_7334) and (lcl_NC_003070.9_prot_NP_175633.1_7607 or lcl_NC_003074.8_prot_NP_188235.1_3003) and (lcl_NC_003075.7_prot_NP_001328992.1_1882 or lcl_NC_003075.7_prot_NP_193016.1_1883) and (lcl_NC_003076.8_prot_NP_001032133.2_10257 or lcl_NC_003076.8_prot_NP_201209.1_10258)) or (lcl_NC_000932.1_prot_NP_051058.1_21 and lcl_NC_000932.1_prot_NP_051059.1_22 and lcl_NC_000932.1_prot_NP_051069.1_32 and lcl_NC_000932.1_prot_NP_051079.1_42 and lcl_NC_000932.1_prot_NP_051110.1_73 and (lcl_NC_003070.9_prot_NP_171812.1_452 or lcl_NC_003075.7_prot_NP_192186.1_582) and lcl_NC_003070.9_prot_NP_563815.1_1555 and lcl_NC_003070.9_prot_NP_174327.1_5487 and lcl_NC_003070.9_prot_NP_174418.1_5674 and (lcl_NC_003070.9_prot_NP_175633.1_7607 or lcl_NC_003074.8_prot_NP_188235.1_3003) and lcl_NC_003070.9_prot_NP_175963.1_8279 and (lcl_NC_003071.7_prot_NP_001031551.1_7335 or lcl_NC_003071.7_prot_NP_566086.1_7334) and (lcl_NC_003075.7_prot_NP_001328992.1_1882 or lcl_NC_003075.7_prot_NP_193016.1_1883) and lcl_NC_003075.7_prot_NP_567818.2_5222 and (lcl_NC_003076.8_prot_NP_001032133.2_10257 or lcl_NC_003076.8_prot_NP_201209.1_10258)) or (lcl_NC_000932.1_prot_NP_051058.1_21 and lcl_NC_000932.1_prot_NP_051059.1_22 and lcl_NC_000932.1_prot_NP_051069.1_32 and lcl_NC_000932.1_prot_NP_051079.1_42 and lcl_NC_000932.1_prot_NP_051110.1_73 and lcl_NC_003070.9_prot_NP_563815.1_1555 and lcl_NC_003070.9_prot_NP_174327.1_5487 and lcl_NC_003070.9_prot_NP_174418.1_5674 and (lcl_NC_003070.9_prot_NP_175633.1_7607 or lcl_NC_003074.8_prot_NP_188235.1_3003) and lcl_NC_003070.9_prot_NP_175963.1_8279 and lcl_NC_003071.7_prot_NP_179616.1_2167 and (lcl_NC_003071.7_prot_NP_001031551.1_7335 or lcl_NC_003071.7_prot_NP_566086.1_7334) and (lcl_NC_003070.9_prot_NP_171812.1_452 or lcl_NC_003075.7_prot_NP_192186.1_582) and (lcl_NC_003075.7_prot_NP_001328992.1_1882 or lcl_NC_003075.7_prot_NP_193016.1_1883) and (lcl_NC_003076.8_prot_NP_001032133.2_10257 or lcl_NC_003076.8_prot_NP_201209.1_10258)) or (lcl_NC_000932.1_prot_NP_051058.1_21 and lcl_NC_000932.1_prot_NP_051059.1_22 and lcl_NC_000932.1_prot_NP_051069.1_32 and lcl_NC_000932.1_prot_NP_051079.1_42 and lcl_NC_000932.1_prot_NP_051110.1_73 and (lcl_NC_003070.9_prot_NP_171812.1_452 or lcl_NC_003075.7_prot_NP_192186.1_582) and lcl_NC_003070.9_prot_NP_563815.1_1555 and lcl_NC_003070.9_prot_NP_174327.1_5487 and lcl_NC_003070.9_prot_NP_174418.1_5674 and lcl_NC_003070.9_prot_NP_175963.1_8279 and (lcl_NC_003071.7_prot_NP_001031551.1_7335 or lcl_NC_003071.7_prot_NP_566086.1_7334) and (lcl_NC_003070.9_prot_NP_175633.1_7607 or lcl_NC_003074.8_prot_NP_188235.1_3003) and (lcl_NC_003075.7_prot_NP_001328992.1_1882 or lcl_NC_003075.7_prot_NP_193016.1_1883) and lcl_NC_003075.7_prot_NP_567818.2_5222 and (lcl_NC_003076.8_prot_NP_001032133.2_10257 or lcl_NC_003076.8_prot_NP_201209.1_10258)) or (lcl_NC_000932.1_prot_NP_051058.1_21 and lcl_NC_000932.1_prot_NP_051059.1_22 and lcl_NC_000932.1_prot_NP_051069.1_32 and lcl_NC_000932.1_prot_NP_051079.1_42 and lcl_NC_000932.1_prot_NP_051110.1_73 and lcl_NC_003070.9_prot_NP_563815.1_1555 and lcl_NC_003070.9_prot_NP_174327.1_5487 and lcl_NC_003070.9_prot_NP_174418.1_5674 and lcl_NC_003070.9_prot_NP_175963.1_8279 and lcl_NC_003071.7_prot_NP_179616.1_2167 and (lcl_NC_003071.7_prot_NP_001031551.1_7335 or lcl_NC_003071.7_prot_NP_566086.1_7334) and (lcl_NC_003070.9_prot_NP_175633.1_7607 or lcl_NC_003074.8_prot_NP_188235.1_3003) and (lcl_NC_003070.9_prot_NP_171812.1_452 or lcl_NC_003075.7_prot_NP_192186.1_582) and (lcl_NC_003075.7_prot_NP_001328992.1_1882 or lcl_NC_003075.7_prot_NP_193016.1_1883) and (lcl_NC_003076.8_prot_NP_001032133.2_10257 or lcl_NC_003076.8_prot_NP_201209.1_10258)) or (lcl_NC_000932.1_prot_NP_051058.1_21 and lcl_NC_000932.1_prot_NP_051059.1_22 and lcl_NC_000932.1_prot_NP_051069.1_32 and lcl_NC_000932.1_prot_NP_051079.1_42 and lcl_NC_000932.1_prot_NP_051110.1_73 and lcl_NC_003070.9_prot_NP_563815.1_1555 and lcl_NC_003070.9_prot_NP_174327.1_5487 and lcl_NC_003070.9_prot_NP_174418.1_5674 and (lcl_NC_003070.9_prot_NP_175633.1_7607 or lcl_NC_003074.8_prot_NP_188235.1_3003) and lcl_NC_003070.9_prot_NP_175963.1_8279 and (lcl_NC_003071.7_prot_NP_001031551.1_7335 or lcl_NC_003071.7_prot_NP_566086.1_7334) and (lcl_NC_003070.9_prot_NP_171812.1_452 or lcl_NC_003075.7_prot_NP_192186.1_582) and (lcl_NC_003075.7_prot_NP_001328992.1_1882 or lcl_NC_003075.7_prot_NP_193016.1_1883) and lcl_NC_003075.7_prot_NP_567818.2_5222 and (lcl_NC_003076.8_prot_NP_001032133.2_10257 or lcl_NC_003076.8_prot_NP_201209.1_10258)) or (lcl_NC_000932.1_prot_NP_051058.1_21 and lcl_NC_000932.1_prot_NP_051059.1_22 and lcl_NC_000932.1_prot_NP_051069.1_32 and lcl_NC_000932.1_prot_NP_051079.1_42 and lcl_NC_000932.1_prot_NP_051110.1_73 and lcl_NC_003070.9_prot_NP_563815.1_1555 and lcl_NC_003070.9_prot_NP_174327.1_5487 and lcl_NC_003070.9_prot_NP_174418.1_5674 and lcl_NC_003070.9_prot_NP_175963.1_8279 and (lcl_NC_003071.7_prot_NP_001031551.1_7335 or lcl_NC_003071.7_prot_NP_566086.1_7334) and (lcl_NC_003070.9_prot_NP_175633.1_7607 or lcl_NC_003074.8_prot_NP_188235.1_3003) and (lcl_NC_003070.9_prot_NP_171812.1_452 or lcl_NC_003075.7_prot_NP_192186.1_582) and (lcl_NC_003075.7_prot_NP_001328992.1_1882 or lcl_NC_003075.7_prot_NP_193016.1_1883) and lcl_NC_003075.7_prot_NP_567818.2_5222 and (lcl_NC_003076.8_prot_NP_001032133.2_10257 or lcl_NC_003076.8_prot_NP_201209.1_10258))

6. Ferredoxin:NADP+ oxidoreductase, EC 1.18.1.2
   NADP+ + H+, proton + 2 Reduced ferredoxin ⇌ NADPH + 2 Oxidized ferredoxin  (chloroplast)
   Genes: (lcl_NC_003070.9_prot_NP_001077566.1_3790 or lcl_NC_003070.9_prot_NP_001319047.1_3792 or lcl_NC_003070.9_prot_NP_173431.1_3791 or lcl_NC_003076.8_prot_NP_001078805.1_10718) and (lcl_NC_003070.9_prot_NP_001319047.1_3792 or lcl_NC_003076.8_prot_NP_001078805.1_10718 or lcl_NC_003076.8_prot_NP_201420.1_10717)

7. ferredoxin---quinone oxidoreductase (H+-translocating); NDH-1L complex; 7.1.1.10, EC 7.1.1.-
   6 H+, proton [chloroplast] + 2 Reduced ferredoxin [chloroplast] + Plastoquinone-9 [chloroplast] → 2 Oxidized ferredoxin [chloroplast] + Plastoquinol-9 [chloroplast] + 4 H+, proton [thylakoidLumen]
   Genes: lcl_NC_000932.1_prot_NP_051062.1_25 or lcl_NC_000932.1_prot_NP_051063.1_26 or lcl_NC_000932.1_prot_NP_051064.1_27 or lcl_NC_000932.1_prot_NP_051103.2_66 or lcl_NC_000932.1_prot_NP_051106.1_69 or lcl_NC_000932.1_prot_NP_051109.2_72 or lcl_NC_000932.1_prot_NP_051111.1_74 or lcl_NC_000932.1_prot_NP_051112.1_75 or lcl_NC_000932.1_prot_NP_051113.1_76 or lcl_NC_000932.1_prot_NP_051114.1_77 or lcl_NC_000932.1_prot_NP_051115.1_78 or lcl_NC_000932.1_prot_NP_051119.2_82 or lcl_NC_003070.9_prot_NP_001077559.2_3570 or lcl_NC_003070.9_prot_NP_001117306.1_3569 or lcl_NC_003070.9_prot_NP_001117307.1_3571 or lcl_NC_003070.9_prot_NP_001321859.1_3572 or lcl_NC_003070.9_prot_NP_173308.2_3568 or lcl_NC_003070.9_prot_NP_177233.1_10784 or lcl_NC_003070.9_prot_NP_563937.1_2690 or lcl_NC_003070.9_prot_NP_563986.1_3052 or lcl_NC_003070.9_prot_NP_565093.1_11494 or lcl_NC_003070.9_prot_NP_973820.1_2691 or lcl_NC_003071.7_prot_NP_001031514.2_5860 or lcl_NC_003071.7_prot_NP_001078022.1_5861 or lcl_NC_003071.7_prot_NP_565906.1_5859 or lcl_NC_003074.8_prot_NP_188246.1_3028 or lcl_NC_003074.8_prot_NP_566137.1_105 or lcl_NC_003075.7_prot_NP_001031804.1_7016 or lcl_NC_003075.7_prot_NP_001320168.1_7350 or lcl_NC_003075.7_prot_NP_001329278.1_7348 or lcl_NC_003075.7_prot_NP_568067.1_7349 or lcl_NC_003076.8_prot_NP_001119457.1_9158 or lcl_NC_003076.8_prot_NP_001190299.1_2179 or lcl_NC_003076.8_prot_NP_196816.1_2180 or lcl_NC_003076.8_prot_NP_200634.1_9157 or lcl_NC_003076.8_prot_NP_568629.1_6425